Bordetella_SEED_model (cristalzucsd/Achromobacter_xylosoxidans): Valine, leucine and isoleucine biosynthesis
Organism: Achromobacter
8 reactions and 12 genes.
The model file names no subsystems; reactions are grouped by the subsystem or pathway that their identifiers have in BiGG, VMH, KEGG or MetaCyc, so a group may be only a fragment of its pathway.

1. L Valine pyruvate aminotransferase, EC 2.6.1.66
   Pyruvate + L-Valine <=> 3-Methyl-2-oxobutanoate + L-Alanine  (cytosol_0)
   Genes: fig or 222.273.peg.4922
   Note: PROTEIN_ASSOCIATION:fig|222.273.peg.4922

2. acetyl CoA 3 methyl 2 oxobutanoate C acetyltransferase thioester hydrolysing carboxymethyl forming, EC 2.3.3.13, 4.1.3.12
   H2O + Acetyl-CoA + 3-Methyl-2-oxobutanoate => H+ + CoA + 2-Isopropylmalate  (cytosol_0)
   Genes: fig or 222.273.peg.150 or fig or 222.273.peg.5592
   Note: PROTEIN_ASSOCIATION:(fig|222.273.peg.150 or fig|222.273.peg.5592)

3. 2 Isopropylmalate hydro lyase, EC 4.2.1.33
   2-Isopropylmalate <=> H2O + 2-Isopropylmaleate  (cytosol_0)
   Genes: (fig or 222.273.peg.5846 or fig or 222.273.peg.2158) or (fig or 222.273.peg.5847 or fig or 222.273.peg.2157) or ((fig or 222.273.peg.5846 or fig or 222.273.peg.2158) and (fig or 222.273.peg.2157 or fig or 222.273.peg.5847))
   Note: PROTEIN_ASSOCIATION:((fig|222.273.peg.5846 or fig|222.273.peg.2158) or (fig|222.273.peg.5847 or fig|222.273.peg.2157) or ((fig|222.273.peg.5846 or fig|222.273.peg.2158) and (fig|222.273.peg.2157 or fig|222.273.peg.5847)))

4. 3 Isopropylmalate hydro lyase, EC 4.2.1.33
   3-Isopropylmalate <=> H2O + 2-Isopropylmaleate  (cytosol_0)
   Genes: (fig or 222.273.peg.2158 or fig or 222.273.peg.5846) or (fig or 222.273.peg.2157 or fig or 222.273.peg.5847) or ((fig or 222.273.peg.5847 or fig or 222.273.peg.2157) and (fig or 222.273.peg.5846 or fig or 222.273.peg.2158))
   Note: PROTEIN_ASSOCIATION:((fig|222.273.peg.2158 or fig|222.273.peg.5846) or (fig|222.273.peg.2157 or fig|222.273.peg.5847) or ((fig|222.273.peg.5847 or fig|222.273.peg.2157) and (fig|222.273.peg.5846 or fig|222.273.peg.2158)))

5. 3 Isopropylmalate NAD plus oxidoreductase, EC 1.1.1.85
   NAD + 3-Isopropylmalate <=> H+ + NADH + 2-isopropyl-3-oxosuccinate  (cytosol_0)
   Genes: fig or 222.273.peg.2159 or fig or 222.273.peg.2159
   Note: PROTEIN_ASSOCIATION:(fig|222.273.peg.2159 or fig|222.273.peg.2159)

6. R01652
   H+ + 2-isopropyl-3-oxosuccinate => CO2 + 4MOP  (cytosol_0)
   Genes: fig or 222.273.peg.2159
   Note: PROTEIN_ASSOCIATION:fig|222.273.peg.2159

7. 2 3 Dihydroxy 3 methylpentanoate hydro lyase, EC 4.2.1.9
   2,3-Dihydroxy-3-methylvalerate => H2O + 3MOP  (cytosol_0)
   Genes: fig or 222.273.peg.5590 or fig or 222.273.peg.2810 or fig or 222.273.peg.867
   Note: PROTEIN_ASSOCIATION:(fig|222.273.peg.5590 or fig|222.273.peg.2810 or fig|222.273.peg.867)

8. 2R 3S 3 methylmalate NAD plus oxidoreductase, EC 1.1.1.85
   NADH + CO2 + 2-Oxobutyrate <=> NAD + D-erythro-3-Methylmalate  (cytosol_0)
   Genes: fig or 222.273.peg.2159
   Note: PROTEIN_ASSOCIATION:fig|222.273.peg.2159